E_coli_UTI89 (behzadk/ParaGEM): Histidine metabolism
Organism: an organism or community that the file does not name
11 reactions and 10 genes.
The model file names no subsystems; reactions are grouped by the subsystem or pathway that their identifiers have in BiGG, VMH, KEGG or MetaCyc, so a group may be only a fragment of its pathway.

- Allantoate + H2O <=> (-)-Ureidoglycolate + Urea in the cytosol. Allantoate amidinohydrolase  reversible (EC 3.5.3.4), encoded by ABE06045_1.
- ATP + Alpha-D-Ribose 5-phosphate <=> AMP + H+ + 5-Phospho-alpha-D-ribose 1-diphosphate in the cytosol. Phosphoribosylpyrophosphate synthetase (EC 2.7.6.1), encoded by ABE06883_1.
- ATP + 5-Phospho-alpha-D-ribose 1-diphosphate => Diphosphate + 1-(5-Phosphoribosyl)-ATP in the cytosol. ATP phosphoribosyltransferase (EC 2.4.2.17), encoded by ABE07760_1.
- H2O + 1-(5-Phosphoribosyl)-ATP => H+ + Diphosphate + 1-(5-Phosphoribosyl)-AMP in the cytosol. Phosphoribosyl-ATP pyrophosphatase (EC 3.6.1.31), encoded by ABE07767_1.
- H2O + 1-(5-Phosphoribosyl)-AMP => 1-(5-Phosphoribosyl)-5-[(5-phosphoribosylamino)methylideneamino]imidazole-4-carboxamide in the cytosol. Phosphoribosyl-AMP cyclohydrolase (EC 3.5.4.19), encoded by ABE07767_1.
- 1-(5-Phosphoribosyl)-5-[(5-phosphoribosylamino)methylideneamino]imidazole-4-carboxamide <=> 5-[(5-phospho-1-deoxyribulos-1-ylamino)methylideneamino]-1-(5-phosphoribosyl)imidazole-4-carboxamide in the cytosol. 1-(5-phosphoribosyl)-5-[(5-phosphoribosylamino)methylideneamino)imidazole-4-carboxamide isomerase (EC 5.3.1.16), encoded by ABE07765_1.
- L-Glutamine + 5-[(5-phospho-1-deoxyribulos-1-ylamino)methylideneamino]-1-(5-phosphoribosyl)imidazole-4-carboxamide => 5-Amino-1-(5-Phospho-D-ribosyl)imidazole-4-carboxamide + D-erythro-1-(Imidazol-4-yl)glycerol 3-phosphate + L-Glutamate + H+ in the cytosol. Imidazole-glycerol-3-phosphate synthase (EC 4.1.3.-), encoded by ABE07764_1 and ABE07766_1.
- D-erythro-1-(Imidazol-4-yl)glycerol 3-phosphate => H2O + 3-(Imidazol-4-yl)-2-oxopropyl phosphate in the cytosol. Imidazoleglycerol-phosphate dehydratase (EC 4.2.1.19), encoded by ABE07763_1.
- L-Glutamate + 3-(Imidazol-4-yl)-2-oxopropyl phosphate => 2-Oxoglutarate + L-Histidinol phosphate in the cytosol. Histidinol-phosphate transaminase (EC 2.6.1.9), encoded by ABE07762_1.
- H2O + L-Histidinol phosphate => L-Histidinol + Phosphate in the cytosol. Histidinol-phosphatase (EC 3.1.3.15), encoded by ABE07763_1.
- H2O + L-Histidinol + 2 NAD+ => 3 H+ + L-Histidine + 2 NADH in the cytosol. Histidinol dehydrogenase (EC 1.1.1.23), encoded by ABE07761_1.

Genes: ABE06045_1, ABE07760_1, ABE07761_1, ABE07763_1, ABE07762_1, ABE07764_1, ABE07766_1, ABE07767_1, ABE07765_1, ABE06883_1